Organism: Bos taurus
Category: Metabolite Pathway / Metabolic
Propagated by homology from SMP0034354

## Description
A triglyceride (TG, triacylglycerol, TAG, or triacylglyceride) is an ester derived from glycerol and three fatty acids. Triglycerides are the main constituents of body fat in humans and other animals, as well as vegetable fat. They are also present in the blood to enable the bidirectional transference of adipose fat and blood glucose from the liver, and are a major component of human skin oils. (Wikipedia) De novo biosynthesis of triglycerides is also known as the phosphatidic acid pathway, and it is mainly associated with the liver and adipose tissue. All membrane-localized enzymes are coloured dark green in the image. First, dihydroxyacetone phosphate (or glycerone phosphate) from glycolysis is used by the cytosolic enzyme glycerol-3-phosphate dehydrogenase [NAD(+)] to synthesize sn-glycerol 3-phosphate. Second, the mitochondrial outer membrane enzyme glycerol-3-phosphate acyltransferase esterifies an acyl-group to the sn-1 position of sn-glycerol 3-phosphate to form 1-acyl-sn-glycerol 3-phosphate (lysophosphatidic acid or LPA). The next three steps are localized to the endoplasmic reticulum membrane. The enzyme 1-acyl-sn-glycerol-3-phosphate acyltransferase converts LPA into phosphatidic acid (1,2-diacyl-sn-glycerol 3-phosphate) by esterifying an acyl-group to the sn-2 position of the glycerol backbone. Next, magnesium-dependent phosphatidate phosphatase catalyzes the conversion of phosphatidic acid into diacylglycerol. Last, the enzyme diacylglycerol O-acyltransferase synthesizes triacylglycerol from diacylglycerol and a fatty acyl-CoA.

## Reactions among these elements
1. Dihydroxyacetone phosphate + NADH => Glycerol 3-phosphate + NAD; catalyst: Glycerol-3-phosphate dehydrogenase [NAD(+)], cytoplasmic (GPD1)
2. Eicosanoyl-CoA + Glycerol 3-phosphate => Coenzyme A + LysoPA(20:0/0:0); catalyst: Glycerol-3-phosphate acyltransferase (GNPAT)
3. LysoPA(20:0/0:0) + Isoheneicosanoyl-CoA => Coenzyme A + PA(20:0/i-21:0); catalyst: 1-Acyl-sn-glycerol-3-phosphate acyltransferase (AGPAT1)
4. PA(20:0/i-21:0) + Water => DG(20:0/i-21:0/0:0) + Phosphate; catalyst: Phosphatidate phosphatase
5. DG(20:0/i-21:0/0:0) + Isooctadecanoyl-CoA => TG(20:0/i-21:0/i-18:0) + Coenzyme A; catalyst: Diacylglycerol O-acyltransferase

## Proteins
Glycerol-3-phosphate dehydrogenase [NAD(+)], cytoplasmic (GPD1, Q5EA88)

## Metabolites
Coenzyme A; DG(20:0/i-21:0/0:0); Dihydroxyacetone phosphate; Eicosanoyl-CoA; Glycerol 3-phosphate; Hydrogen Ion; Isoheneicosanoyl-CoA; Isooctadecanoyl-CoA; LysoPA(20:0/0:0); NAD; NADH; PA(20:0/i-21:0); Phosphate; TG(20:0/i-21:0/i-18:0); Water

## References
PMID 16305752, PMID 16276094, PMID 11860120, PMID 19393038, PMID 11827942, PMID 12077321

Pathway: De Novo Triacylglycerol Biosynthesis TG(20:0/i-21:0/i-18:0) (SMP0160037, PW161706)